Cardiolipin Biosynthesis CL(18:4(6Z,9Z,12Z,15Z)/22:5(4Z,7Z,10Z,13Z,16Z)/22:6(4Z,7Z,10Z,13Z,16Z,19Z)/20:3(11Z,14Z,17Z)) (SMP0339957)

Organism: Mus musculus
Category: Metabolite Pathway / Metabolic

Summary:
Cardiolipin (CL) is an important component of the inner mitochondrial membrane where it constitutes about 20% of the total lipid composition. It is essential for the optimal function of numerous enzymes that are involved in mitochondrial energy metabolism (Wikipedia). Cardiolipin biosynthesis occurs mainly in the mitochondria, but there also exists an alternative synthesis route for CDP-diacylglycerol that takes place in the endoplasmic reticulum. This second route may supplement this pathway. All membrane-localized enzymes are coloured dark green in the image. First, dihydroxyacetone phosphate (or glycerone phosphate) from glycolysis is used by the cytosolic enzyme glycerol-3-phosphate dehydrogenase [NAD(+)] to synthesize sn-glycerol 3-phosphate. Second, the mitochondrial outer membrane enzyme glycerol-3-phosphate acyltransferase esterifies an acyl-group to the sn-1 position of sn-glycerol 3-phosphate to form 1-acyl-sn-glycerol 3-phosphate (lysophosphatidic acid or LPA). Third, the enzyme 1-acyl-sn-glycerol-3-phosphate acyltransferase converts LPA into phosphatidic acid (PA or 1,2-diacyl-sn-glycerol 3-phosphate) by esterifying an acyl-group to the sn-2 position of the glycerol backbone. PA is then transferred to the inner mitochondrial membrane to continue cardiolipin synthesis. Fourth, magnesium-dependent phosphatidate cytidylyltransferase catalyzes the conversion of PA into CDP-diacylglycerol. Fifth, CDP-diacylglycerol--glycerol-3-phosphate 3-phosphatidyltransferase synthesizes phosphatidylglycerophosphate (PGP). Sixth, phosphatidylglycerophosphatase and protein-tyrosine phosphatase dephosphorylates PGP to form phosphatidylglycerol (PG). Last, cardiolipin synthase catalyzes the synthesis of cardiolipin by transferring a phosphatidyl group from a second CDP-diacylglycerol to PG. It requires a divalent metal cation cofactor.

References:
PMID 3027100, PMID 3755721, PMID 3015943, PMID 1721057, PMID 16682971, PMID 16141072